Methylglyoxal Metabolism in an organism or community that the file does not name
Subsystem of SRR9220104.asm1 (Gibbons-Lab/2021_microbiome_course_data), a genome-scale metabolic model of an organism or community that the file does not name. It holds 8 reactions and 18 genes.
The model file names no subsystems; reactions are grouped by the subsystem or pathway that their identifiers have in BiGG, VMH, KEGG or MetaCyc, so a group may be only a fragment of its pathway.

1. Aminoacetone:oxygen oxidoreductase(deaminating)(flavin-containing) (AACTOOR), EC 1.4.3.21, 1.4.3.4, 1.4.3.6
   Aminoacetone + H2O + O2 => Hydrogen peroxide + Methylglyoxal + Ammonium  (cytosol)
   Genes: k141_440_65
   Rhea 28186, 28187; KEGG R02529; MetaNetX MNXR95149

2. Aldose reductase (methylglyoxal) (ALR2), EC 1.1.1.-
   H+ + Methylglyoxal + NADPH => Acetol cytosol + NADP+  (cytosol)
   Genes: k141_251_111 or k141_31_89 or k141_442_78 or k141_536_75 or k141_605_121 or k141_605_130 or k141_605_4 or k141_710_29 or k141_751_22 or k141_751_307
   Rhea 27986, 27987; KEGG R02528; MetaNetX MNXR95788

3. Glyoxalase III (GLYOX3), EC 4.2.1.130
   H2O + Methylglyoxal => H+ + D-Lactate  (cytosol)
   Genes: k141_442_265
   Rhea 27754, 27755; KEGG R09796; MetaNetX MNXR100354

4. D-Lactaldehyde:NAD+ 1-oxidoreductase (LALDO2x), EC 1.1.1.78, 1.1.1.79
   H+ + Methylglyoxal + NADH => D-Lactaldehyde + NAD+  (cytosol)
   Genes: k141_536_75 or k141_605_130 or k141_757_25
   Rhea 24528, 24529; KEGG R02527; MetaNetX MNXR101008

5. Lacaldehyde reductase (R-propane-1,2-diol forming) (LCARR), EC 1.1.1.77
   H+ + D-Lactaldehyde + NADH <=> (R)-Propane-1,2-diol + NAD+  (cytosol)
   Genes: k141_605_130 or k141_656_23
   Rhea 23872, 23873; KEGG R03080; MetaNetX MNXR95713

6. Lactoylglutathione lyase (LGTHL), EC 4.4.1.5
   Reduced glutathione + Methylglyoxal => (R)-S-Lactoylglutathione  (cytosol)
   Genes: k141_251_333 or k141_31_56 or k141_442_265
   Rhea 19069, 19070; KEGG R02530; MetaNetX MNXR100355

7. Hydroxyacylglutathione hydrolase (GLYOX), EC 3.1.2.6
   H2O + (R)-S-Lactoylglutathione => Reduced glutathione + H+ + D-Lactate  (cytosol)
   Genes: k141_107_328 or k141_442_265
   Rhea 25245, 25246; KEGG R01736; MetaNetX MNXR100353

8. Methylglyoxal synthase (MGSA), EC 4.2.3.3
   Dihydroxyacetone phosphate => Methylglyoxal + Phosphate  (cytosol)
   Genes: k141_441_217 (can also be spontaneous)
   Rhea 17937, 17938; KEGG R01016; MetaNetX MNXR101551

Genes: k141_440_65, k141_251_111, k141_31_89, k141_442_78, k141_536_75, k141_605_121, k141_605_130, k141_605_4, k141_710_29, k141_751_22, k141_751_307, k141_107_328, k141_442_265, k141_757_25, k141_656_23, k141_251_333, k141_31_56, k141_441_217